Lactobacillus plantarum strain 19.1 (Tjmoutinho/Lactobacillus): genome-scale metabolic model of Lactiplantibacillus plantarum
File 1590.201.xml in the GitHub repository Tjmoutinho/Lactobacillus.

The model has 1125 reactions, 1163 metabolites and 718 genes. Metabolites by compartment: cytosol 1062, extracellular 101.
The model file names no subsystems; reactions are grouped by the subsystem or pathway that their identifiers have in BiGG, VMH, KEGG or MetaCyc, so a group may be only a fragment of its pathway.

Subsystems (reactions, genes):
- Reactions with no subsystem: 287, 258
- Transport: 111, 126
- Exchange and demand reactions: 102, 0
- Purine metabolism: 46, 51
- Pyrimidine metabolism: 43, 46
- Glycolysis / Gluconeogenesis: 22, 45
- Arginine and proline metabolism: 21, 20
- Glycine, serine and threonine metabolism: 21, 32
- Cysteine and methionine metabolism: 18, 22
- Fatty acid biosynthesis: 18, 5
- Porphyrin and chlorophyll metabolism: 17, 4
- Galactose metabolism: 16, 21
- Phenylalanine, tyrosine and tryptophan biosynthesis: 16, 17
- Amino sugar and nucleotide sugar metabolism: 15, 17
- Alanine, aspartate and glutamate metabolism: 14, 20
- Histidine metabolism: 14, 15
- Pentose and glucuronate interconversions: 13, 18
- Pentose phosphate pathway: 13, 24
- Pantothenate and CoA biosynthesis: 11, 8
- One carbon pool by folate: 11, 7
- Folate biosynthesis: 10, 10
- Starch and sucrose metabolism: 10, 16
- Glycerophospholipid metabolism: 10, 11
- Terpenoid backbone biosynthesis: 9, 13
- Pyruvate metabolism: 9, 21
- Fructose and mannose metabolism: 9, 12
- Streptomycin biosynthesis: 8, 10
- Propanoate metabolism: 8, 15
- Riboflavin metabolism: 8, 6
- Thiamine metabolism: 8, 7
- Nicotinate and nicotinamide metabolism: 8, 9
- Peptidoglycan biosynthesis: 7, 5
- Lysine biosynthesis: 7, 4
- Vitamin B6 metabolism: 7, 4
- Glyoxylate and dicarboxylate metabolism: 7, 8
- Naphthalene degradation: 7, 7
- Ubiquinone and other terpenoid-quinone biosynthesis: 7, 8
- Primary bile acid biosynthesis: 6, 5
- Anthocyanin biosynthesis: 6, 1
- Glutathione metabolism: 5, 5
- Sphingolipid metabolism: 5, 4
- Atrazine degradation: 4, 3
- Retinol metabolism: 4, 7
- Carbon fixation in photosynthetic organisms: 4, 6
- Methane metabolism: 3, 6
- Phenylalanine metabolism: 3, 4
- beta-Alanine metabolism: 3, 4
- Phosphonate and phosphinate metabolism: 3, 3
- Taurine and hypotaurine metabolism: 3, 7
- Inositol phosphate metabolism: 3, 2
- Geraniol degradation: 3, 1
- Steroid biosynthesis: 3, 1
- Lysine degradation: 3, 2
- Aminobenzoate degradation: 3, 2
- Valine, leucine and isoleucine degradation: 3, 2
- superpathway of chorismate metabolism: 3, 3
- Drug metabolism - cytochrome P450: 3, 6
- Tryptophan metabolism: 3, 2
- Glycerolipid metabolism: 3, 9
- D-Glutamine and D-glutamate metabolism: 3, 3
- Limonene and pinene degradation: 2, 1
- Ascorbate and aldarate metabolism: 2, 2
- Arachidonic acid metabolism: 2, 1
- Ether lipid metabolism: 2, 1
- Polycyclic aromatic hydrocarbon degradation: 2, 1
- Chloroalkane and chloroalkene degradation: 2, 6
- Fatty Acid Degradation: 2, 6
- D-Alanine metabolism: 2, 2
- Carotenoid biosynthesis: 2, 2
- Glycosphingolipid biosynthesis - ganglio series: 2, 2
- Benzoate degradation: 2, 2
- Zeatin biosynthesis: 2, 1
- Drug metabolism - other enzymes: 2, 2
- Tyrosine metabolism: 2, 11
- Biosynthesis of siderophore group nonribosomal peptides: 1, 1
- S-adenosyl-L-methionine cycle I: 1, 1
- superpathway of purines degradation in plants: 1, 1
- homospermidine biosynthesis: 1, 1
- (aminomethyl)phosphonate degradation: 1, 1
- Tropane, piperidine and pyridine alkaloid biosynthesis: 1, 1
- 2-deoxy-D-glucose 6-phosphate degradation: 1, 1
- pyruvate fermentation to opines: 1, 1
- L-proline biosynthesis II (from arginine): 1, 4
- poly(ribitol phosphate) wall teichoic acid biosynthesis I (B. subtilis): 1, 1
- fructan biosynthesis: 1, 2
- glycerol degradation I: 1, 5
- citrate lyase activation: 1, 1
- Clavulanic acid biosynthesis: 1, 2
- Synthesis and degradation of ketone bodies: 1, 1
- Lipoic acid metabolism: 1, 2
- succinoglycan biosynthesis: 1, 3
- Flavone and flavonol biosynthesis: 1, 3
- Butanoate metabolism: 1, 2
- rubber biosynthesis: 1, 1
- Nitrogen metabolism: 1, 1
- sophoraflavanone G biosynthesis: 1, 1
- galactitol degradation: 1, 1
- glycerol degradation V: 1, 4
- heterolactic fermentation: 1, 2
- ATP biosynthesis: 1, 4
- Citrate cycle (TCA cycle): 1, 1
- Lipopolysaccharide biosynthesis: 1, 1
- superpathway of methylglyoxal degradation: 1, 2
- aerobic respiration I (cytochrome c): 1, 1
- dibenzothiophene desulfurization: 1, 4
- lactose degradation II: 1, 1
- Cyanoamino acid metabolism: 1, 1
- ophiobolin F biosynthesis: 1, 3
- Metabolism of xenobiotics by cytochrome P450: 1, 6
- L-methionine salvage from L-homocysteine: 1, 1
- L-lysine biosynthesis V: 1, 1
- Sesquiterpenoid and triterpenoid biosynthesis: 1, 1
- Styrene degradation: 1, 1
- C5-Branched dibasic acid metabolism: 1, 1
- sedoheptulose bisphosphate bypass: 1, 3
- pentose phosphate pathway (oxidative branch) I: 1, 1
- superpathway of pentose and pentitol degradation: 1, 1
- enterobacterial common antigen biosynthesis: 1, 0
- L-leucine degradation I: 1, 0
- L-isoleucine degradation I: 1, 0
- superpathway of ergosterol biosynthesis I: 1, 0

Biomass reaction GramPositiveBiomass auto biomass: 41.2914 ATP + 0.00793966 NAD + 0.00793966 NADP + 0.00793966 CoA + 0.00793966 FAD + 0.00793966 Pyridoxal phosphate + 0.00793966 S-Adenosyl-L-methionine + 0.261005 L-Glutamate + 0.00793966 Heme + 0.00793966 Mn2+ + 0.409331 Glycine + 0.00793966 Zn2+ + 0.267561 L-Alanine + 0.0424026 GTP + 0.323695 L-Lysine + 0.148326 L-Aspartate + 0.00793966 GSH + 0.00793966 Sulfate + 0.193398 L-Arginine + 0.0261242 CTP + 0.261005 L-Glutamine + 0.216753 L-Serine + 0.00793966 TPP + 0.00793966 Cu2+ + 0.113498 L-Methionine + 0.0282247 UTP + 0.00793966 Ca2+ + 0.0544956 L-Tryptophan + 0.176189 L-Phenylalanine + 41.257 H+ + 0.11104 L-Tyrosine + 0.056954 L-Cysteine + 0.00793966 Tetrahydrofolate + 0.00793966 Cl- + 0.34746 L-Leucine + 0.0150742 dATP + 0.00793966 Putrescine + 0.0819482 L-Histidine + 0.161028 L-Proline + 0.148326 L-Asparagine + 0.00793966 Co2+ + 0.307716 L-Valine + 0.186842 L-Threonine + 0.00793966 Calomide + 0.00793966 10-Formyltetrahydrofolate + 0.00793966 K+ + 0.00793966 Riboflavin + 0.0118008 dGTP + 0.00793966 Mg + 0.00793966 Spermidine + 0.270429 L-Isoleucine + 0.00793966 5-Methyltetrahydrofolate + 0.0118008 dCTP + 0.0150742 TTP + 0.00793966 Siroheme + 0.00180606 Bactoprenyl diphosphate + 0.00793966 Fe2+ + 0.00793966 fe3 + 0.00180606 tcam + 0.00793966 ACP + 0.00793966 2-Demethylmenaquinone 8 + 0.00793966 Menaquinone 8 + 0.00858713 phosphatidylethanolamine dioctadecanoyl + 0.00858713 Phosphatidylglycerol dioctadecanoyl + 0.00793966 Ubiquinone-8 + 0.00180606 Peptidoglycan polymer (n subunits) + 0.00180606 glycerol teichoic acid (n=45), linked, unsubstituted + 0.00180606 glycerol teichoic acid (n=45), linked, D-ala substituted + 0.00180606 glycerol teichoic acid (n=45), linked, glucose substituted + 0.00858713 Diisoheptadecanoylphosphatidylethanolamine + 0.00858713 Dianteisoheptadecanoylphosphatidylethanolamine + 0.00858713 Diisoheptadecanoylphosphatidylglycerol + 0.00858713 Dianteisoheptadecanoylphosphatidylglycerol + 0.00180606 Stearoyllipoteichoic acid (n=24), linked, unsubstituted + 0.00180606 Isoheptadecanoyllipoteichoic acid (n=24), linked, unsubstituted + 0.00180606 Anteisoheptadecanoyllipoteichoic acid (n=24), linked, unsubstituted + 0.00180606 Stearoyllipoteichoic acid (n=24), linked, glucose substituted + 0.00180606 Isoheptadecanoyllipoteichoic acid (n=24), linked, glucose substituted + 0.00180606 Anteisoheptadecanoyllipoteichoic acid (n=24), linked, glucose substituted + 0.00180606 Stearoyllipoteichoic acid (n=24), linked, N-acetyl-D-glucosamine + 0.00180606 Isoheptadecanoyllipoteichoic acid (n=24), linked, N-acetyl-D-glucosamine + 0.00180606 Anteisoheptadecanoyllipoteichoic acid (n=24), linked, N-acetyl-D-glucosamine + 0.00180606 Stearoyllipoteichoic acid (n=24), linked, D-alanine substituted + 0.00180606 Isoheptadecanoyllipoteichoic acid (n=24), linked, D-alanine substituted + 0.00180606 Anteisoheptadecanoyllipoteichoic acid (n=24), linked, D-alanine substituted + 0.00858713 Stearoylcardiolipin (B. subtilis) + 0.00858713 Isoheptadecanoylcardiolipin (B. subtilis) + 0.00858713 Anteisoheptadecanoylcardiolipin (B. subtilis) + Protein biosynthesis + DNA replication + RNA transcription => 45.354 H2O + 41.257 ADP + 41.2491 Phosphate + 0.184896 PPi + 0.00793966 Dimethylbenzimidazole + 0.00793966 Cobinamide + Biomass + 0.00793966 apo-ACP + 0.00722423 Peptidoglycan polymer (n-1 subunits)